One subsystem of Arnold2014_fum2_Cntl_Loopless_Rmax (HAHerrmann/FluxSamplingCol0Fum2), a genome-scale metabolic model of Arabidopsis thaliana: 3 reactions and 10 genes.

reaction | equation | compartment | EC | gene rule | PMID
TP isomerase | Glyceraldehyde 3-phosphate <=> Dihydroxyacetone phosphate | cytosol | 5.3.1.1 | 2*(TPI [AT3G55440] or TIM [AT2G21170]) | -
FBP aldolase | Dihydroxyacetone phosphate + Glyceraldehyde 3-phosphate <=> Fructose 1,6-bisphosphate | cytosol | 4.1.2.13 | 4*(FBA7 [AT4G26520] or FBA5 [AT4G26530] or FBA8 [AT3G52930] or FBA6 [AT2G36460] or FBA4 [AT5G03690]) | -
FBPase_c | Fructose 1,6-bisphosphate + H2O, water => Orthophosphate + Fructose 6-phosphate | cytosol | 3.1.3.11 | 4*(FBP [AT1G43670]) | -

Subsystem: sucrose synthesis, gluconeogenesis, glycolysis